filtered-Reactions.tbl (DriesClose/Validation-PaRMMoSaHN): anteiso-branched-chain fatty acid biosynthesis
Organism: an organism or community that the file does not name
24 reactions and 9 genes.

1. L-Leucine:2-oxoglutarate aminotransferase (rxn00806_c0), EC 2.6.1.42
   2-Oxoglutarate + L-Leucine <-> L-Glutamate + 4MOP  (cytosol)
   Genes: EGBHEG_18735

2. L-Valine:2-oxoglutarate aminotransferase (rxn00903_c0), EC 2.6.1.42
   2-Oxoglutarate + L-Valine <-> L-Glutamate + 3-Methyl-2-oxobutanoate  (cytosol)
   Genes: EGBHEG_18735

3. L-Isoleucine:2-oxoglutarate aminotransferase (rxn01575_c0), EC 2.6.1.42
   2-Oxoglutarate + L-Isoleucine <-> L-Glutamate + 3MOP  (cytosol)
   Genes: EGBHEG_18735

4. Butyryl-[acyl-carrier protein]:malonyl-CoA C-acyltransferase(decarboxylating, oxoacyl- and enoyl-reducing) (rxn05322_c0), EC 1.3.1.9
   H+ + NADH + But-2-enoyl-[acyl-carrier protein] -> NAD + Butyryl-ACP  (cytosol)
   Genes: EGBHEG_01665 or EGBHEG_01720

5. butyryl-[acyl-carrier protein]:malonyl-[acyl-carrier-protein] C-acyltransferase (decarboxylating) (rxn05346_c0), EC 2.3.1.179, 2.3.1.41
   H+ + Butyryl-ACP + Malonyl-acyl-carrierprotein- -> CO2 + 3-Oxohexanoyl-[acp] + ACP  (cytosol)
   Genes: EGBHEG_01720 or EGBHEG_11405 or EGBHEG_18875 or EGBHEG_18895 or EGBHEG_25505 or EGBHEG_25510 or EGBHEG_25580

6. Tetradecanoyl-[acyl-carrier protein]:malonyl-CoA C-acyltransferase(decarboxylating, oxoacyl- and enoyl-reducing) (rxn05323_c0), EC 1.3.1.9
   H+ + NADH + (2E)-Tetradecenoyl-[acp] -> NAD + Myristoyl-ACP  (cytosol)
   Genes: EGBHEG_01665 or EGBHEG_01720

7. Tetradecanoyl-[acyl-carrier protein]:malonyl-[acyl-carrier-protein] C-acyltransferase (decarboxylating) (rxn05344_c0), EC 2.3.1.179, 2.3.1.41
   H+ + Myristoyl-ACP + Malonyl-acyl-carrierprotein- -> CO2 + 3-oxohexadecanoyl-acp + ACP  (cytosol)
   Genes: EGBHEG_01720 or EGBHEG_11405 or EGBHEG_18875 or EGBHEG_18895 or EGBHEG_25505 or EGBHEG_25510 or EGBHEG_25580

8. Dodecanoyl-[acyl-carrier protein]:malonyl-CoA C-acyltransferase(decarboxylating, oxoacyl- and enoyl-reducing) (rxn05324_c0), EC 1.3.1.9
   H+ + NADH + (2E)-Dodecenoyl-[acp] -> NAD + Dodecanoyl-ACP  (cytosol)
   Genes: EGBHEG_01665 or EGBHEG_01720

9. dodecanoyl-[acyl-carrier-protein]:malonyl-[acyl-carrier-protein] C-acyltransferase (decarboxylating) (rxn05345_c0), EC 2.3.1.179, 2.3.1.41
   H+ + Dodecanoyl-ACP + Malonyl-acyl-carrierprotein- -> CO2 + 3-oxotetradecanoyl-acp + ACP  (cytosol)
   Genes: EGBHEG_01720 or EGBHEG_11405 or EGBHEG_18875 or EGBHEG_18895 or EGBHEG_25505 or EGBHEG_25510 or EGBHEG_25580

10. Octanoyl-[acyl-carrier protein]:malonyl-CoA C-acyltransferase(decarboxylating, oxoacyl- and enoyl-reducing) (rxn05325_c0), EC 1.3.1.9
   H+ + NADH + (2E)-Octenoyl-[acp] -> NAD + Octanoyl-ACP  (cytosol)
   Genes: EGBHEG_01665 or EGBHEG_01720

11. Octanoyl-[acyl-carrier protein]:malonyl-[acyl-carrier-protein] C-acyltransferase (decarboxylating) (rxn05343_c0), EC 2.3.1.179, 2.3.1.41
   H+ + Octanoyl-ACP + Malonyl-acyl-carrierprotein- -> CO2 + 3-oxodecanoyl-acp + ACP  (cytosol)
   Genes: EGBHEG_01720 or EGBHEG_11405 or EGBHEG_18875 or EGBHEG_18895 or EGBHEG_25505 or EGBHEG_25510 or EGBHEG_25580

12. Hexanoyl-[acyl-carrier protein]:malonyl-CoA C-acyltransferase(decarboxylating, oxoacyl- and enoyl-reducing) (rxn05326_c0), EC 1.3.1.9
   H+ + NADH + (2E)-Hexenoyl-[acp] -> NAD + Hexanoyl-ACP  (cytosol)
   Genes: EGBHEG_01665 or EGBHEG_01720

13. hexanoyl-[acyl-carrier protein]:malonyl-[acyl-carrier-protein] C-acyltransferase (decarboxylating) (rxn05350_c0), EC 2.3.1.179, 2.3.1.41
   H+ + Hexanoyl-ACP + Malonyl-acyl-carrierprotein- -> CO2 + 3-oxooctanoyl-acp + ACP  (cytosol)
   Genes: EGBHEG_01720 or EGBHEG_11405 or EGBHEG_18875 or EGBHEG_18895 or EGBHEG_25505 or EGBHEG_25510 or EGBHEG_25580

14. Decanoyl-[acyl-carrier protein]:malonyl-CoA C-acyltransferase(decarboxylating, oxoacyl- and enoyl-reducing) (rxn05327_c0), EC 1.3.1.9
   H+ + NADH + (2E)-Decenoyl-[acp] -> NAD + Decanoyl-ACP  (cytosol)
   Genes: EGBHEG_01665 or EGBHEG_01720

15. Decanoyl-[acyl-carrier protein]:malonyl-[acyl-carrier-protein] C-acyltransferase (decarboxylating) (rxn05348_c0), EC 2.3.1.179, 2.3.1.41
   H+ + Decanoyl-ACP + Malonyl-acyl-carrierprotein- -> CO2 + 3-oxododecanoyl-acp + ACP  (cytosol)
   Genes: EGBHEG_01720 or EGBHEG_11405 or EGBHEG_18875 or EGBHEG_18895 or EGBHEG_25505 or EGBHEG_25510 or EGBHEG_25580

16. Hexadecanoyl-[acyl-carrier protein]:malonyl-CoA C-acyltransferase(decarboxylating, oxoacyl- and enoyl-reducing) (rxn05328_c0), EC 1.3.1.9
   H+ + NADH + (2E)-Hexadecenoyl-[acp] -> NAD + hexadecanoyl-acp  (cytosol)
   Genes: EGBHEG_01665 or EGBHEG_01720

17. Acyl-[acyl-carrier-protein]:malonyl-[acyl-carrier-protein] C-acyltransferase (decarboxylating) (rxn05347_c0), EC 2.3.1.179, 2.3.1.41
   H+ + Malonyl-acyl-carrierprotein- + Acetyl-ACP -> CO2 + Acetoacetyl-ACP + ACP  (cytosol)
   Genes: EGBHEG_01720 or EGBHEG_11405 or EGBHEG_18875 or EGBHEG_18895 or EGBHEG_25505 or EGBHEG_25510 or EGBHEG_25580

18. acyl-[acyl-carrier-protein]:NAD+ oxidoreductase (rxn05994_c0), EC 1.3.1.9
   H+ + NADH + trans-2,3-Dehydroacyl-[acyl-carrier protein] -> NAD + Acyl-[acyl-carrier protein]  (cytosol)
   Genes: EGBHEG_01665

19. rxn07579 (rxn07579_c0), EC 1.3.1.9
   H+ + NADH + (2E)-Octadecenoyl-[acp] -> NAD + Stearoyl-[acyl-carrier protein]  (cytosol)
   Genes: EGBHEG_01665

20. enoyl-[acyl-carrier-protein] reductase (NADH) (n-C12:1) (rxn08386_c0), EC 1.3.1.9
   H+ + NADH + trans-3-cis-5-dodecenoyl-[acyl-carrier protein] <-> NAD + cis-dodec-5-enoyl-[acyl-carrier protein]  (cytosol)
   Genes: EGBHEG_01665

21. enoyl-[acyl-carrier-protein] reductase (NADH) (n-C14:1) (rxn08390_c0), EC 1.3.1.9
   H+ + NADH + trans-3-cis-7-myristoleoyl-[acyl-carrier protein] <-> NAD + Tetradecenoyl-ACP  (cytosol)
   Genes: EGBHEG_01665

22. trans hexadecenoyl-[acp] reductase (rxn08392_c0), EC 1.3.1.9
   H+ + NADH + (2E)-Hexadecenoyl-[acp] -> NAD + Palmitoyl-ACP  (cytosol)
   Genes: EGBHEG_01665

23. enoyl-[acyl-carrier-protein] reductase (NADH) (n-C16:1) (rxn08394_c0), EC 1.3.1.9
   H+ + NADH + trans-3-cis-9-palmitoleoyl-[acyl-carrier protein] <-> NAD + Hexadecenoyl-ACP  (cytosol)
   Genes: EGBHEG_01665

24. enoyl-[acyl-carrier-protein] reductase (NADH) (n-C18:1) (rxn08398_c0), EC 1.3.1.9
   H+ + NADH + trans-3-cis-11-vacceoyl-[acyl-carrier protein] <-> NAD + Octadecenoyl-ACP  (cytosol)
   Genes: EGBHEG_01665